Exchange and demand reactions in an organism or community that the file does not name
Subsystem of Model Exported from COBRA Toolbox (jensenlab/BacterAI), a genome-scale metabolic model of an organism or community that the file does not name. It holds 91 reactions.

Boundary reactions, cytosol, leaves the system: Glycolaldehyde; N-Acetyl-L-glutamate; Glycerone; L-Inositol; Geranylgeranyl diphosphate; D-Aspartate; (S)-4,5-Dihydroxypentane-2,3-dione; 5-Methyltetrahydrofolate; Putrescine; Dextran(n=3); Dextrin(n=3); BIOT; Reduced ferredoxin; Reduced thioredoxin; Guanosine 3'-diphosphate 5'-triphosphate; Dodecanoate; cis-3-Decenoyl-[acyl-carrier protein]; Sorbitol; D-Mannose; Hydroquinone; Salicyl alcohol; Oxidized glutathione; DNA 5-methylcytosine; Choline; Ethanolamine; Siroheme; Triphosphate; dialurate; Propanoate; Phosphatidyl-N-methylethanolamine; Formamide; D-lactate; (R,R)-2,3-Butanediol; Arsenite; Cobamide coenzyme; Ammonium; Mn2+; Fe2+; Acetate; Nitrate; Mg; Sulfate.
Boundary reactions, cytosol, both ways: tRNA(Met); tRNA(Asn); tRNA(Ala); tRNA(Glu); DNA cytosine.
Boundary reactions, extracellular space, both ways: D-Glucose; L-Alanine; L-Arginine; L-Aspartate; L-Asparagine; L-Cysteine; L-Glutamate; L-Glutamine; Glycine; L-Histidine; L-Isoleucine; L-Leucine; L-Lysine; L-Methionine; L-Phenylalanine; L-Proline; L-Serine; L-Threonine; L-Tryptophan; L-Tyrosine; L-Valine; Adenine; Guanine; Uracil; 4-Aminobenzoate; BIOT; Folate; Nicotinamide; NADP; Pantothenate; Riboflavin; Thiamin; Cobamide coenzyme; H2O; CO2; Oxygen; Superoxide anion.
Boundary reactions, extracellular space, leaves the system: H+; Succinate; Calcium; Chloride; Potassium; Sodium (Na+); H2CO3.